Alternate Carbon Metabolism in Subdoligranulum variabile DSM 15176
Subsystem of Subdoligranulum variabile DSM 15176 (cgj-tang/MAMBO_MCMC_run), a genome-scale metabolic model of Subdoligranulum variabile DSM 15176. It holds 57 reactions and 159 genes.
The model file names no subsystems; reactions are grouped by the subsystem or pathway that their identifiers have in BiGG, VMH, KEGG or MetaCyc, so a group may be only a fragment of its pathway.

- (S)-propane-1,2-diol [extracellular] ⇌ (S)-propane-1,2-diol [cytosol]. S-Propane-1,2-diol facilitated transport, no gene assigned.
- H+ + (S)-lactaldehyde + NADH ⇌ (S)-propane-1,2-diol + NAD+ in the cytosol. lacaldehyde reductase (S-propane-1,2-diol forming) (EC 1.1.1.77), encoded by 0000000.0.peg.3596 or 0000000.0.peg.835.
- Arbutin 6-phosphate + H2O → D-Glucose 6-phosphate + Hydroquinone in the cytosol. Arbutin 6-phosphate glucohydrolase (EC 3.2.1.86), encoded by 0000000.0.peg.1691 or 0000000.0.peg.1958 or (0000000.0.peg.2077 and 0000000.0.peg.2079) or 0000000.0.peg.2185 or 0000000.0.peg.239 or 0000000.0.peg.4748 or 0000000.0.peg.5125 or 0000000.0.peg.5214 or (0000000.0.peg.5361 and 0000000.0.peg.5363) or 0000000.0.peg.5535.
- D-Glucose 1-phosphate ⇌ D-Glucose 6-phosphate in the cytosol. phosphoglucomutase (EC 5.4.2.2), no gene assigned.
- N-acetyl-D-glucosamine 6-phosphate(2-) + H2O → acetate + D-Glucosamine 6-phosphate in the cytosol. N-acetylglucosamine-6-phosphate deacetylase (EC 3.5.1.25), encoded by 0000000.0.peg.1467 or 0000000.0.peg.1900 or 0000000.0.peg.4520 or 0000000.0.peg.4957.
- D-Glucosamine 6-phosphate + H2O → D-Fructose 6-phosphate + Ammonium in the cytosol. glucosamine-6-phosphate deaminase (EC 3.5.99.6), encoded by 0000000.0.peg.1466 or 0000000.0.peg.1899 or 0000000.0.peg.4519 or 0000000.0.peg.4956.
- D-Mannose 6-phosphate ⇌ D-Fructose 6-phosphate in the cytosol. mannose-6-phosphate isomerase (EC 5.3.1.8), encoded by 0000000.0.peg.3646 or 0000000.0.peg.785.
- D-Glyceraldehyde + H+ + NADH ⇌ Glycerol + NAD+ in the cytosol. alcohol dehydrogenase (glycerol) (EC 1.1.1.1), encoded by 0000000.0.peg.1909 or 0000000.0.peg.2731 or 0000000.0.peg.3469 or 0000000.0.peg.4966 or 0000000.0.peg.4997 or 0000000.0.peg.884.
- ATP + Glycerol → ADP + Glycerol 3-phosphate + H+ in the cytosol. glycerol kinase (EC 2.1.4.1), encoded by 0000000.0.peg.4987 or 0000000.0.peg.874.
- Glycerol 3-phosphate + NADP+ ⇌ Dihydroxyacetone phosphate + H+ + NADPH in the cytosol. glycerol-3-phosphate dehydrogenase (NADP) (EC 1.1.1.94), encoded by 0000000.0.peg.2514 or 0000000.0.peg.3250.
- L-Fuculose 1-phosphate ⇌ Dihydroxyacetone phosphate + (S)-lactaldehyde in the cytosol. L-fuculose 1-phosphate aldolase (EC 4.1.2.17), no gene assigned.
- L-Rhamnulose 1-phosphate ⇌ Dihydroxyacetone phosphate + (S)-lactaldehyde in the cytosol. Rhamnulose-1-phosphate aldolase (EC 4.1.2.19), encoded by 0000000.0.peg.3595 or 0000000.0.peg.836.
- acetaldehyde + H2O + NAD+ → acetate + 2 H+ + NADH in the cytosol. aldehyde dehydrogenase (acetaldehyde, NAD) (EC 1.2.1.3), encoded by 0000000.0.peg.4998 or 0000000.0.peg.885.
- L-arabinose ⇌ L-Ribulose in the cytosol. L-arabinose isomerase (EC 5.3.1.4), encoded by 0000000.0.peg.2151 or 0000000.0.peg.5095.
- ATP + L-Ribulose → ADP + H+ + L-Ribulose 5-phosphate in the cytosol. L-ribulokinase (L-ribulose) (EC 2.7.1.16), encoded by 0000000.0.peg.2152 or 0000000.0.peg.5096.
- L-Ribulose 5-phosphate ⇌ D-xylulose 5-phosphate(2-) in the cytosol. L-ribulose-phosphate 4-epimerase (EC 5.1.3.4), encoded by 0000000.0.peg.2150 or 0000000.0.peg.5094.
- 6-Phospho-beta-D-glucosyl-(1,4)-D-glucose + H2O → D-Glucose 6-phosphate + D-glucose in the cytosol. 6-phospho-beta-glucosidase (EC 3.2.1.86), encoded by 0000000.0.peg.1691 or 0000000.0.peg.1958 or (0000000.0.peg.2077 and 0000000.0.peg.2079) or 0000000.0.peg.2185 or 0000000.0.peg.239 or 0000000.0.peg.4748 or 0000000.0.peg.5125 or 0000000.0.peg.5214 or (0000000.0.peg.5361 and 0000000.0.peg.5363) or 0000000.0.peg.5535.
- D-glucose ⇌ D-Fructose in the cytosol. xylose isomerase (EC 5.3.1.5), encoded by 0000000.0.peg.1123 or 0000000.0.peg.5846.
- ATP + D-Fructose → ADP + D-Fructose 6-phosphate + H+ in the cytosol. hexokinase (D-fructose:ATP) (EC 2.7.1.1), encoded by 0000000.0.peg.178 or 0000000.0.peg.3072 or 0000000.0.peg.5596.
- ATP + 2-deoxy-D-ribose → 2-deoxy-D-ribose 5-phosphate(2-) + ADP + H+ in the cytosol. Deoxyribokinase (EC 2.7.1.15), encoded by 0000000.0.peg.1121 or 0000000.0.peg.5844.
- L-fucose ⇌ L-fuculose in the cytosol. L-fucose isomerase (EC 5.3.1.25), no gene assigned.
- ATP + L-fuculose → ADP + L-Fuculose 1-phosphate + H+ in the cytosol. L-fuculokinase (EC 2.7.1.51), no gene assigned.
- H2O + Sucrose 6-phosphate → D-Fructose + D-Glucose 6-phosphate in the cytosol. beta-fructofuranosidase (EC 3.2.1.26), encoded by 0000000.0.peg.1394 or 0000000.0.peg.179 or 0000000.0.peg.2114 or 0000000.0.peg.4447 or 0000000.0.peg.5320 or 0000000.0.peg.5325 or 0000000.0.peg.5595.
- ATP + D-Fructose 1-phosphate → ADP + D-Fructose 1,6-bisphosphate + H+ in the cytosol. fructose-1-phosphate kinase (EC 2.7.1.56), encoded by 411471.5.peg.3961 or 411471.5.peg.465.
- H2O + Melibiose → D-Galactose + D-glucose in the cytosol. a-galactosidase (melibiose) (EC 3.2.1.22), encoded by 0000000.0.peg.1392 or 0000000.0.peg.4445 or 0000000.0.peg.5086 or 0000000.0.peg.962.
- ATP + D-gluconate → 6-Phospho-D-gluconate + ADP + H+ in the cytosol. gluconokinase (EC 2.7.1.12), encoded by 0000000.0.peg.1833.
- D-glucuronate ⇌ D-Fructuronate in the cytosol. glucuronate isomerase (D-glucuronate) (EC 5.3.1.12), encoded by 0000000.0.peg.2324 or (0000000.0.peg.3059 and 0000000.0.peg.880) or 0000000.0.peg.4993.
- D-Mannonate + NAD+ ⇌ D-Fructuronate + H+ + NADH in the cytosol. Mannonate oxidoreductase (EC 1.1.1.57), encoded by 0000000.0.peg.12 or 0000000.0.peg.1911 or 0000000.0.peg.4968 or 0000000.0.peg.5904.
- D-Galacturonate ⇌ D-Tagaturonate in the cytosol. glucuronate isomerase (D-galacturonate) (EC 5.3.1.12), encoded by 0000000.0.peg.2324 or (0000000.0.peg.3059 and 0000000.0.peg.880) or 0000000.0.peg.4993.
- (3S)-3-Hydroxyadipyl-CoA + NAD+ → H+ + NADH + 3-Oxoadipyl-CoA in the cytosol. 3-hydroxyadipyl-CoA dehydrogenase (NADH) (EC 1.1.1.35), encoded by 0000000.0.peg.2493 or 0000000.0.peg.3229.
- ATP + D-Mannose → ADP + H+ + D-Mannose 6-phosphate in the cytosol. hexokinase (D-mannose:ATP) (EC 2.7.1.7), no gene assigned.
- D-Mannose 1-phosphate ⇌ D-Mannose 6-phosphate in the cytosol. phosphomannomutase (EC 5.4.2.8), encoded by 0000000.0.peg.1053 or 0000000.0.peg.1977 or 0000000.0.peg.4226 or 0000000.0.peg.5438.
- H2O + Lactose → D-Galactose + D-glucose in the cytosol. b-galactosidase (EC 3.2.1.23), encoded by 0000000.0.peg.143 or 0000000.0.peg.1930 or 0000000.0.peg.2155 or 0000000.0.peg.2276 or 0000000.0.peg.2321 or 0000000.0.peg.3012 or 0000000.0.peg.3056 or 0000000.0.peg.3578 or (0000000.0.peg.3583 and 0000000.0.peg.3585) or 0000000.0.peg.5088 or 0000000.0.peg.5099 or 0000000.0.peg.5241 or (0000000.0.peg.5632 and 0000000.0.peg.964) or (0000000.0.peg.845 and 0000000.0.peg.847) or 0000000.0.peg.852.
- D-Mannonate → 2-Dehydro-3-deoxy-D-gluconate + H2O in the cytosol. D-mannonate hydrolyase (EC 4.2.1.8), encoded by 0000000.0.peg.11 or 0000000.0.peg.1910 or 0000000.0.peg.2221 or 0000000.0.peg.2955 or 0000000.0.peg.4967 or 0000000.0.peg.5903.
- 2-Dehydro-3-deoxy-D-gluconate + ATP → 2-Dehydro-3-deoxy-D-gluconate 6-phosphate + ADP + H+ in the cytosol. 2-dehydro-3-deoxygluconokinase (EC 2.7.1.178, 2.7.1.45), encoded by 411471.5.peg.2037 or 411471.5.peg.2633 or 411471.5.peg.3372 or 411471.5.peg.5403.
- Trehalose ⇌ Maltose in the cytosol. maltose trehalose isomerase (EC 5.4.99.16), encoded by 0000000.0.peg.2688 or 0000000.0.peg.3426.
- Maltose + maltotriose → D-glucose + Maltotetraose in the cytosol. Amylomaltase (maltotriose) (EC 2.4.1.25), encoded by 0000000.0.peg.1134 or 0000000.0.peg.1831 or 0000000.0.peg.4911 or 0000000.0.peg.5857.
- Maltose + Maltotetraose → D-glucose + maltopentaose in the cytosol. Amylomaltase (maltotetraose) (EC 2.4.1.25), encoded by 0000000.0.peg.1134 or 0000000.0.peg.1831 or 0000000.0.peg.4911 or 0000000.0.peg.5857.
- Maltose + maltopentaose → D-glucose + Maltohexaose in the cytosol. Amylomaltase (maltopentaose) (EC 2.4.1.25), encoded by 0000000.0.peg.1134 or 0000000.0.peg.1831 or 0000000.0.peg.4911 or 0000000.0.peg.5857.
- Maltose + Maltohexaose → D-glucose + maltoheptaose in the cytosol. Amylomaltase (maltohexaose) (EC 2.4.1.25), encoded by 0000000.0.peg.1134 or 0000000.0.peg.1831 or 0000000.0.peg.4911 or 0000000.0.peg.5857.
- 2-Oxobutanoate + CoA → Formate + Propanoyl-CoA in the cytosol. 2-Oxobutanoate formate lyase (EC 2.3.1.54), encoded by 0000000.0.peg.1577 or 0000000.0.peg.4630.
- phosphate + Propanoyl-CoA → CoA + Propanoyl phosphate in the cytosol. Phosphate acetyltransferase (EC 2.3.1.8), encoded by 0000000.0.peg.4159 or 0000000.0.peg.986.
- ADP + Propanoyl phosphate ⇌ ATP + propionate in the cytosol. Propionate kinase (EC 2.7.2.1), encoded by 0000000.0.peg.3964 or 0000000.0.peg.462.
- ATP + D-Tagatose 6-phosphate → ADP + H+ + D-Tagatose 1,6-biphosphate in the cytosol. Phosphofructokinase (EC 2.7.1.11), encoded by (0000000.0.peg.1722 and 0000000.0.peg.1723) or 0000000.0.peg.1904 or 0000000.0.peg.3768 or (0000000.0.peg.3959 and 0000000.0.peg.3961) or (0000000.0.peg.465 and 0000000.0.peg.467) or (0000000.0.peg.4779 and 0000000.0.peg.4780) or 0000000.0.peg.4961 or 0000000.0.peg.663.
- 2-phosphonatoglycolate(3-) + H2O → glycolate + phosphate in the cytosol. Phosphoglycolate phosphatase (EC 3.1.3.18), encoded by 0000000.0.peg.323 or 0000000.0.peg.3989 or 0000000.0.peg.437 or 0000000.0.peg.5770.
- alpha-D-Ribose 1-phosphate ⇌ alpha-D-Ribose 5-phosphate in the cytosol. phosphopentomutase (EC 5.4.2.7), encoded by 0000000.0.peg.4155 or 0000000.0.peg.982.
- ATP + D-ribose → ADP + H+ + alpha-D-Ribose 5-phosphate in the cytosol. ribokinase (EC 2.7.1.15), encoded by 0000000.0.peg.1121 or 0000000.0.peg.5844.
- L-Rhamnose ⇌ L-Rhamnulose in the cytosol. L-rhamnose isomerase (EC 5.3.1.14), no gene assigned.
- ATP + L-Rhamnulose → ADP + H+ + L-Rhamnulose 1-phosphate in the cytosol. rhamnulokinase (EC 2.7.1.5), encoded by 0000000.0.peg.3593 or 0000000.0.peg.838.
- H2O + Sucrose → D-Fructose + D-glucose in the cytosol. sucrose hydrolyzing enzyme (EC 3.2.1.26), no gene assigned.
- L-tartrate → H2O + Oxaloacetate in the cytosol. L(+)-tartrate dehydratase (EC 4.2.1.32), encoded by (0000000.0.peg.1081 and 0000000.0.peg.1083) or (0000000.0.peg.4254 and 0000000.0.peg.4256).
- H2O + Trehalose → 2 D-glucose in the cytosol. alpha,alpha-trehalase (EC 3.2.1.28), no gene assigned.
- 2-Hydroxy-3-oxopropanoate + H+ + NADH ⇌ D-glycerate + NAD+ in the cytosol. tartronate semialdehyde reductase (EC 1.1.1.60), encoded by 0000000.0.peg.2957 or 0000000.0.peg.2961.
- UDPglucose ⇌ UDP-D-galactose(2-) in the cytosol. UDPglucose 4-epimerase (EC 5.1.3.2), encoded by 0000000.0.peg.1840 or 0000000.0.peg.2171 or 0000000.0.peg.3779 or 0000000.0.peg.4824 or 0000000.0.peg.5061 or 0000000.0.peg.5111 or 0000000.0.peg.5694 or 0000000.0.peg.651 or 0000000.0.peg.82 or 0000000.0.peg.937.
- (2R,3R,4S,5R,6R)-3,4,5-trihydroxy-6-(hydroxymethyl)oxan-2-yl phosphate + UDPglucose ⇌ D-Glucose 1-phosphate + UDP-D-galactose(2-) in the cytosol. UDPglucose--hexose-1-phosphate uridylyltransferase (EC 2.7.7.12), no gene assigned.
- aldehydo-D-xylose ⇌ D-xylulose in the cytosol. xylose isomerase (EC 5.3.1.5), encoded by 0000000.0.peg.1123 or 0000000.0.peg.5846.
- ATP + D-xylulose → ADP + H+ + D-xylulose 5-phosphate(2-) in the cytosol. xylulokinase (EC 2.7.1.17), encoded by 0000000.0.peg.1116 or 0000000.0.peg.1326 or 0000000.0.peg.5289 or 0000000.0.peg.5837.

Genes: 0000000.0.peg.1691, 0000000.0.peg.1958, 0000000.0.peg.2077, 0000000.0.peg.2079, 0000000.0.peg.2185, 0000000.0.peg.239, 0000000.0.peg.4748, 0000000.0.peg.5125, 0000000.0.peg.5214, 0000000.0.peg.5361, 0000000.0.peg.5363, 0000000.0.peg.5535, 0000000.0.peg.1467, 0000000.0.peg.1900, 0000000.0.peg.4520, 0000000.0.peg.4957, 0000000.0.peg.1909, 0000000.0.peg.2731, 0000000.0.peg.3469, 0000000.0.peg.4966, 0000000.0.peg.4997, 0000000.0.peg.884, 0000000.0.peg.4998, 0000000.0.peg.885, 0000000.0.peg.1134, 0000000.0.peg.1831, 0000000.0.peg.4911, 0000000.0.peg.5857, 0000000.0.peg.2151, 0000000.0.peg.5095, 411471.5.peg.2037, 411471.5.peg.2633, 411471.5.peg.3372, 411471.5.peg.5403, 0000000.0.peg.1121, 0000000.0.peg.5844, 0000000.0.peg.1394, 0000000.0.peg.179, 0000000.0.peg.2114, 0000000.0.peg.4447, 0000000.0.peg.5320, 0000000.0.peg.5325, 0000000.0.peg.5595, 411471.5.peg.3961, 411471.5.peg.465, 0000000.0.peg.2514, 0000000.0.peg.3250, 0000000.0.peg.1466, 0000000.0.peg.1899, 0000000.0.peg.4519, 0000000.0.peg.4956, 0000000.0.peg.1392, 0000000.0.peg.4445, 0000000.0.peg.5086, 0000000.0.peg.962, 0000000.0.peg.4987, 0000000.0.peg.874, 0000000.0.peg.1833, 0000000.0.peg.2324, 0000000.0.peg.3059, 0000000.0.peg.880, 0000000.0.peg.4993, 0000000.0.peg.2493, 0000000.0.peg.3229, 0000000.0.peg.178, 0000000.0.peg.3072, 0000000.0.peg.5596, 0000000.0.peg.143, 0000000.0.peg.1930, 0000000.0.peg.2155, 0000000.0.peg.2276, 0000000.0.peg.2321, 0000000.0.peg.3012, 0000000.0.peg.3056, 0000000.0.peg.3578, 0000000.0.peg.3583, 0000000.0.peg.3585, 0000000.0.peg.5088, 0000000.0.peg.5099, 0000000.0.peg.5241, 0000000.0.peg.5632, 0000000.0.peg.964, 0000000.0.peg.845, 0000000.0.peg.847, 0000000.0.peg.852, 0000000.0.peg.3596, 0000000.0.peg.835, 0000000.0.peg.3646, 0000000.0.peg.785, 0000000.0.peg.12, 0000000.0.peg.1911, 0000000.0.peg.4968, 0000000.0.peg.5904, 0000000.0.peg.11, 0000000.0.peg.1910, 0000000.0.peg.2221, 0000000.0.peg.2955, 0000000.0.peg.4967, 0000000.0.peg.5903, 0000000.0.peg.2688, 0000000.0.peg.3426, 0000000.0.peg.1577, 0000000.0.peg.4630, 0000000.0.peg.1722, 0000000.0.peg.1723, 0000000.0.peg.1904, 0000000.0.peg.3768, 0000000.0.peg.3959, 0000000.0.peg.3961, 0000000.0.peg.465, 0000000.0.peg.467, 0000000.0.peg.4779, 0000000.0.peg.4780, 0000000.0.peg.4961, 0000000.0.peg.663, 0000000.0.peg.323, 0000000.0.peg.3989, 0000000.0.peg.437, 0000000.0.peg.5770, 0000000.0.peg.1053, 0000000.0.peg.1977, 0000000.0.peg.4226, 0000000.0.peg.5438, 0000000.0.peg.3964, 0000000.0.peg.462, 0000000.0.peg.4155, 0000000.0.peg.982, 0000000.0.peg.4159, 0000000.0.peg.986, 0000000.0.peg.2152, 0000000.0.peg.5096, 0000000.0.peg.2150, 0000000.0.peg.5094, 0000000.0.peg.3593, 0000000.0.peg.838, 0000000.0.peg.3595, 0000000.0.peg.836, 0000000.0.peg.1081, 0000000.0.peg.1083, 0000000.0.peg.4254, 0000000.0.peg.4256, 0000000.0.peg.2957, 0000000.0.peg.2961, 0000000.0.peg.1840, 0000000.0.peg.2171, 0000000.0.peg.3779, 0000000.0.peg.4824, 0000000.0.peg.5061, 0000000.0.peg.5111, 0000000.0.peg.5694, 0000000.0.peg.651, 0000000.0.peg.82, 0000000.0.peg.937, 0000000.0.peg.1123, 0000000.0.peg.5846, 0000000.0.peg.1116, 0000000.0.peg.1326, 0000000.0.peg.5289, 0000000.0.peg.5837